Path2Models BMID000000142639: Toluene degradation
Organism: Chlamydia trachomatis L3/404/LN
1 reaction and 1 gene.
The model assigns no subsystems; reactions are grouped by the KEGG pathway of their KEGG reaction, so a group may be only a fragment of its pathway. Arrows are two-way because the pipeline did not curate directions.

1. Toluene,NADPH:oxogen oxidoreductase (3-hydroxylating), EC 1.14.13.-
   H2O + 3-phenylphenol + NADP(+) <=> H(+) + dioxygen + NADPH + toluene  (intracellular)
   Genes: L3404_00625
   KEGG R03562